Geraniol degradation in Escherichia coli KTE120
Subsystem of AGORA2 Escherichia coli KTE120, a genome-scale metabolic model of Escherichia coli KTE120, version 2.01. It holds 4 reactions and 8 genes.

1. geranyl-diphosphate diphosphate-lyase [(3R)-linalool-forming] (GDPDPL)
   Geranyl diphosphate + H2O <-> (3R)-Linalool + Diphosphate  (cytosol)
   Genes: WP_000424181.1 or WII_RS09565

2. geranial:NAD+ oxidoreductase (GRNLOR)
   H2O + NAD+ + trans-Citral <-> Geranic acid + 2 H+ + NADH  (cytosol)
   Genes: WII_RS19715 or WP_000799956.1

3. 3-hydroxy-5-methylhex-4-enoyl-CoA:NAD+ oxidoreductase (HMHOR)
   3-Hydroxy-5-methylhex-4-enoyl-CoA + NAD+ <-> 5-Methyl-3-oxo-4-hexenoyl-CoA + H+ + NADH  (cytosol)
   Genes: WII_RS01400 or WII_RS17625

4. 3-hydroxy-3-(4-methylpent-3-en-1-yl)glutaryl-CoA acetate-lyase (HMPGCOAAL)
   3-Hydroxy-3-(4-methylpent-3-en-1-yl)glutaryl-CoA <-> 7-Methyl-3-oxo-6-octenoyl-CoA + Acetate  (cytosol)
   Genes: WP_000224714.1 or WII_RS20795